Starch and sucrose metabolism in Leeuwenhoekiella blandensis MED217
Subsystem of Flavobacterium_sp._MED217_SEED_model (yw595/SEED), a genome-scale metabolic model of Leeuwenhoekiella blandensis MED217. It holds 11 reactions and 13 genes.
The model file names no subsystems; reactions are grouped by the subsystem or pathway that their identifiers have in BiGG, VMH, KEGG or MetaCyc, so a group may be only a fragment of its pathway.

1. Sucrose 6-phosphate fructohydrolase, EC 3.2.1.26
   H2O + 6-Phosphosucrose <=> D-glucose-6-phosphate + D-Fructose  (cytosol)
   Genes: peg.1794

2. alpha,alpha-Trehalose-6-phosphate phosphoglucohydrolase, EC 3.2.1.93
   H2O + Trehalose 6-phosphate <=> D-Glucose + D-glucose-6-phosphate  (cytosol)
   Genes: peg.547

3. 1,4-beta-D-Glucan glucohydrolase, EC 3.2.1.74
   H2O + CELB <=> 2 D-Glucose  (cytosol)
   Genes: (peg.725) or (peg.2583) or (peg.2266) or (peg.1778)

4. alpha,alpha-Trehalose:orthophosphate beta-D-glucosyltransferase, EC 2.4.1.64
   Phosphate + H+ + TRHL <=> D-Glucose + beta-D-Glucose 1-phosphate  (cytosol)
   Genes: peg.1797

5. Maltose:orthophosphate 1-beta-D-glucosyltransferase, EC 2.4.1.8
   Phosphate + H+ + Maltose <=> D-Glucose + beta-D-Glucose 1-phosphate  (cytosol)
   Genes: peg.1797

6. alpha-D-Glucoside glucohydrolase, EC 3.2.1.20
   H2O + Maltose <=> 2 D-Glucose  (cytosol)
   Genes: peg.2920

7. alpha,alpha-Trehalose glucohydrolase, EC 3.2.1.28
   H2O + TRHL <=> 2 D-Glucose  (cytosol)
   Genes: peg.83

8. beta-D-Glucose 1-phosphate 1,6-phosphomutase, EC 5.4.2.6
   beta-D-Glucose 1-phosphate <=> beta-D-Glucose 6-phosphate  (cytosol)
   Genes: peg.1796

9. Maltose alpha-D-glucosylmutase, EC 5.4.99.16
   Maltose <=> TRHL  (cytosol)
   Genes: peg.3031

10. Trehalose-6-phosphate phosphohydrolase, EC 3.1.3.12
   H2O + Trehalose 6-phosphate => Phosphate + H+ + TRHL  (cytosol)
   Genes: peg.3510

11. beta-D-Glucoside glucohydrolase, EC 3.2.1.21
   H2O + CELB <=> 2 beta-D-Glucose  (cytosol)
   Genes: (peg.725) or (peg.2583) or (peg.2266) or (peg.1778) or (peg.1462)

Genes: peg.1794, peg.3031, peg.725, peg.2583, peg.2266, peg.1778, peg.1797, peg.3510, peg.1462, peg.2920, peg.83, peg.547, peg.1796